A KEGG organism pathway
Organism: Lawsonia intracellularis PHE/MN1-00 (Prokaryotes > Bacteria > Thermodesulfobacteriota > Lawsonia)
The steps and any description are KEGG's general ones. This genome's genes are matched to them by orthology.

[Reaction sequence 1 (genes listed for only part of it)]
(1) Formaldehyde => Glycerone. Reaction R01440. No gene is listed for this step.
(2) Glycerone => Glycerone phosphate. Reaction R01011. No gene is listed for this step.
(3) Glycerone phosphate <=> D-Fructose 1,6-bisphosphate. D-Fructose 1,6-bisphosphate <=> Glycerone phosphate + D-Glyceraldehyde 3-phosphate (R01068, EC 4.1.2.13). Catalysed by fructose-bisphosphate aldolase, class II: fba (LI0763).
(4) D-Fructose 1,6-bisphosphate => D-Fructose 6-phosphate. D-Fructose 1,6-bisphosphate + H2O <=> D-Fructose 6-phosphate + Orthophosphate (R00762, EC 3.1.3.11). Catalysed by fructose-1,6-bisphosphatase II: glpX (LI0228); fructose-1,6-bisphosphatase I: fbp (LI0369).

[Further reactions]
- Glycine => L-Serine. 5,10-Methylenetetrahydrofolate + Glycine + H2O <=> Tetrahydrofolate + L-Serine (R00945, EC 2.1.2.1). Catalysed by glycine hydroxymethyltransferase: glyA (LI0159).
- Hydroxypyruvate => D-Glycerate. D-Glycerate + NAD+ <=> Hydroxypyruvate + NADH + H+ (R01388, EC 1.1.1.29). Catalysed by glycerate dehydrogenase: hprA (LI1043).
- 2-Phospho-D-glycerate <=> Phosphoenolpyruvate. 2-Phospho-D-glycerate <=> Phosphoenolpyruvate + H2O (R00658, EC 4.2.1.11). Catalysed by enolase 1/2/3: eno (LI0091).
- Acetate <=> Acetyl phosphate. ATP + Acetate <=> ADP + Acetyl phosphate (R00315, EC 2.7.2.1). Catalysed by acetate kinase: ackA (LI0280).
- Acetyl phosphate <=> Acetyl-CoA. Acetyl-CoA + Orthophosphate <=> CoA + Acetyl phosphate (R00230, EC 2.3.1.8). Catalysed by phosphate acetyltransferase: pta (LI0279).
- D-Fructose 6-phosphate => D-Fructose 1,6-bisphosphate. ATP + D-Fructose 6-phosphate <=> ADP + D-Fructose 1,6-bisphosphate (R00756, EC 2.7.1.11). Catalysed by 6-phosphofructokinase 1: pfp (LI0052).
- 3-Phospho-D-glycerate => 3-Phosphonooxypyruvate. 3-Phospho-D-glycerate + NAD+ <=> 3-Phosphonooxypyruvate + NADH + H+ (R01513, EC 1.1.1.95). Catalysed by D-3-phosphoglycerate dehydrogenase / 2-oxoglutarate reductase: serA (LI0671).
- L-Serine => 5,10-Methylenetetrahydromethanopterin. L-Serine + 5,6,7,8-Tetrahydromethanopterin <=> 5,10-Methylenetetrahydromethanopterin + Glycine + H2O (R09099, EC 2.1.2.1). Catalysed by glycine hydroxymethyltransferase: glyA.
- 2-Phospho-D-glycerate <=> 3-Phospho-D-glycerate (R01518, EC 5.4.2.12). Catalysed by 2,3-bisphosphoglycerate-independent phosphoglycerate mutase: gmpA (LI1015).
- Pyruvate => Phosphoenolpyruvate. ATP + Pyruvate + H2O <=> AMP + Phosphoenolpyruvate + Orthophosphate (R00199, EC 2.7.9.2). Catalysed by pyruvate, water dikinase: ppsA (LI0025).

This pathway is Methane metabolism - Lawsonia intracellularis PHE/MN1-00.
KEGG pathway lip00680
Class: Metabolism > Energy metabolism
